Tryptophan metabolism in Secundilactobacillus paracollinoides DSM 15502 = JCM 11969
Subsystem of Lactobacillus paracollinoides DSM 15502 = JCM 11969 (Tjmoutinho/Lactobacillus), a genome-scale metabolic model of Secundilactobacillus paracollinoides DSM 15502 = JCM 11969. It holds 3 reactions and 2 genes.
The model file names no subsystems; reactions are grouped by the subsystem or pathway that their identifiers have in BiGG, VMH, KEGG or MetaCyc, so a group may be only a fragment of its pathway.

1. rxn03366 (rxn03366_c), EC 1.2.1.-
   H2O + NADP + 5-(2'-Formylethyl)-4,6-dihydroxypicolinate <-> NADPH + 2 H+ + 5-(2'-Carboxyethyl)-4,6-dihydroxypicolinate  (cytosol)
   Genes: 1423785_._4_._peg_._2428

2. rxn03365 (rxn03365_c), EC 1.2.1.-
   H2O + NAD + 5-(2'-Formylethyl)-4,6-dihydroxypicolinate <-> NADH + 2 H+ + 5-(2'-Carboxyethyl)-4,6-dihydroxypicolinate  (cytosol)
   Genes: 1423785_._4_._peg_._2428

3. Indole-3-acetamide amidohydrolase (rxn02222_c), EC 3.5.1.4
   H2O + Indole-3-acetamide -> NH3 + Indoleacetate  (cytosol)
   Genes: 1423785_._4_._peg_._1641